Fatty acid metabolism - Corynebacterium massiliense
KEGG pathway cmas01212
Organism: Corynebacterium massiliense (Prokaryotes > Bacteria > Actinomycetota > Corynebacterium)
Genes are placed on KEGG's reference pathway by orthology. The organism may not use every step.
Class: Pathway map

Fatty acid biosynthesis, elongation (module M00083, complete in this genome):
1) Acetyl-[acyl-carrier protein] + Malonyl-[acyl-carrier protein] => Acetoacetyl-[acp]. Acetyl-[acyl-carrier protein] + Malonyl-[acyl-carrier protein] <=> Acetoacetyl-[acp] + CO2 + Acyl-carrier protein (R04355, EC 2.3.1.-). Catalysed by fatty acid synthase, bacteria type: CMASS_08310.
2) Acetoacetyl-[acp] => (3R)-3-Hydroxybutanoyl-[acyl-carrier protein]. (3R)-3-Hydroxybutanoyl-[acyl-carrier protein] + NADP+ <=> Acetoacetyl-[acp] + NADPH + H+ (R04533, EC 1.1.1.100, 2.3.1.-). Catalysed by 3-oxoacyl-[acyl-carrier protein] reductase: ped (CMASS_07960); fatty acid synthase, bacteria type: CMASS_08310.
3) (3R)-3-Hydroxybutanoyl-[acyl-carrier protein] => But-2-enoyl-[acyl-carrier protein]. (3R)-3-Hydroxybutanoyl-[acyl-carrier protein] <=> But-2-enoyl-[acyl-carrier protein] + H2O (R04428, EC 2.3.1.-). Catalysed by fatty acid synthase, bacteria type: CMASS_08310.
4) But-2-enoyl-[acyl-carrier protein] => Butyryl-[acp]. Butyryl-[acp] + NAD+ <=> But-2-enoyl-[acyl-carrier protein] + NADH + H+ (R04429, EC 2.3.1.-). Catalysed by fatty acid synthase, bacteria type: CMASS_08310.
5) Butyryl-[acp] + Malonyl-[acyl-carrier protein] => 3-Oxohexanoyl-[acp]. Butyryl-[acp] + Malonyl-[acyl-carrier protein] <=> 3-Oxohexanoyl-[acp] + CO2 + Acyl-carrier protein (R04952, EC 2.3.1.-). Catalysed by fatty acid synthase, bacteria type: CMASS_08310.
6) 3-Oxohexanoyl-[acp] => (3R)-3-Hydroxyhexanoyl-[acyl-carrier protein]. (3R)-3-Hydroxyhexanoyl-[acyl-carrier protein] + NADP+ <=> 3-Oxohexanoyl-[acp] + NADPH + H+ (R04953, EC 1.1.1.100, 2.3.1.-). Catalysed by 3-oxoacyl-[acyl-carrier protein] reductase: ped; fatty acid synthase, bacteria type: CMASS_08310.
7) (3R)-3-Hydroxyhexanoyl-[acyl-carrier protein] => trans-Hex-2-enoyl-[acp]. (3R)-3-Hydroxyhexanoyl-[acyl-carrier protein] <=> trans-Hex-2-enoyl-[acp] + H2O (R04954, EC 2.3.1.-). Catalysed by fatty acid synthase, bacteria type: CMASS_08310.
8) trans-Hex-2-enoyl-[acp] => Hexanoyl-[acp]. Hexanoyl-[acp] + NAD+ <=> trans-Hex-2-enoyl-[acp] + NADH + H+ (R04955, EC 2.3.1.-). Catalysed by fatty acid synthase, bacteria type: CMASS_08310.
9) Hexanoyl-[acp] + Malonyl-[acyl-carrier protein] => 3-Oxooctanoyl-[acp]. Hexanoyl-[acp] + Malonyl-[acyl-carrier protein] <=> 3-Oxooctanoyl-[acp] + CO2 + Acyl-carrier protein (R04957, EC 2.3.1.-). Catalysed by fatty acid synthase, bacteria type: CMASS_08310.
10) 3-Oxooctanoyl-[acp] => (3R)-3-Hydroxyoctanoyl-[acyl-carrier protein]. (3R)-3-Hydroxyoctanoyl-[acyl-carrier protein] + NADP+ <=> 3-Oxooctanoyl-[acp] + NADPH + H+ (R04536, EC 1.1.1.100, 2.3.1.-). Catalysed by 3-oxoacyl-[acyl-carrier protein] reductase: ped; fatty acid synthase, bacteria type: CMASS_08310.
11) (3R)-3-Hydroxyoctanoyl-[acyl-carrier protein] => trans-Oct-2-enoyl-[acp]. (3R)-3-Hydroxyoctanoyl-[acyl-carrier protein] <=> trans-Oct-2-enoyl-[acp] + H2O (R04537, EC 2.3.1.-). Catalysed by fatty acid synthase, bacteria type: CMASS_08310.
12) trans-Oct-2-enoyl-[acp] => Octanoyl-[acp]. Octanoyl-[acp] + NAD+ <=> trans-Oct-2-enoyl-[acp] + NADH + H+ (R04958, EC 2.3.1.-). Catalysed by fatty acid synthase, bacteria type: CMASS_08310.
13) Octanoyl-[acp] + Malonyl-[acyl-carrier protein] => 3-Oxodecanoyl-[acp]. Octanoyl-[acp] + Malonyl-[acyl-carrier protein] <=> 3-Oxodecanoyl-[acp] + CO2 + Acyl-carrier protein (R04960, EC 2.3.1.-). Catalysed by fatty acid synthase, bacteria type: CMASS_08310.
14) 3-Oxodecanoyl-[acp] => (3R)-3-Hydroxydecanoyl-[acyl-carrier protein]. (3R)-3-Hydroxydecanoyl-[acyl-carrier protein] + NADP+ <=> 3-Oxodecanoyl-[acp] + NADPH (R04534, EC 1.1.1.100, 2.3.1.-). Catalysed by 3-oxoacyl-[acyl-carrier protein] reductase: ped; fatty acid synthase, bacteria type: CMASS_08310.
15) (3R)-3-Hydroxydecanoyl-[acyl-carrier protein] => trans-Dec-2-enoyl-[acp]. (3R)-3-Hydroxydecanoyl-[acyl-carrier protein] <=> trans-Dec-2-enoyl-[acp] + H2O (R04535, EC 2.3.1.-). Catalysed by fatty acid synthase, bacteria type: CMASS_08310.
16) trans-Dec-2-enoyl-[acp] => Decanoyl-[acp]. Decanoyl-[acp] + NAD+ <=> trans-Dec-2-enoyl-[acp] + NADH + H+ (R04961, EC 2.3.1.-). Catalysed by fatty acid synthase, bacteria type: CMASS_08310.
17) Decanoyl-[acp] + Malonyl-[acyl-carrier protein] => 3-Oxododecanoyl-[acp]. Decanoyl-[acp] + Malonyl-[acyl-carrier protein] <=> 3-Oxododecanoyl-[acp] + CO2 + Acyl-carrier protein (R04963, EC 2.3.1.-). Catalysed by fatty acid synthase, bacteria type: CMASS_08310.
18) 3-Oxododecanoyl-[acp] => (3R)-3-Hydroxydodecanoyl-[acyl-carrier protein]. (3R)-3-Hydroxydodecanoyl-[acyl-carrier protein] + NADP+ <=> 3-Oxododecanoyl-[acp] + NADPH + H+ (R04964, EC 1.1.1.100, 2.3.1.-). Catalysed by 3-oxoacyl-[acyl-carrier protein] reductase: ped; fatty acid synthase, bacteria type: CMASS_08310.
19) (3R)-3-Hydroxydodecanoyl-[acyl-carrier protein] => trans-Dodec-2-enoyl-[acp]. (3R)-3-Hydroxydodecanoyl-[acyl-carrier protein] <=> trans-Dodec-2-enoyl-[acp] + H2O (R04965, EC 2.3.1.-). Catalysed by fatty acid synthase, bacteria type: CMASS_08310.
20) trans-Dodec-2-enoyl-[acp] => Dodecanoyl-[acyl-carrier protein]. Dodecanoyl-[acyl-carrier protein] + NAD+ <=> trans-Dodec-2-enoyl-[acp] + NADH + H+ (R04724, EC 2.3.1.-). Catalysed by fatty acid synthase, bacteria type: CMASS_08310.
21) Dodecanoyl-[acyl-carrier protein] + Malonyl-[acyl-carrier protein] => 3-Oxotetradecanoyl-[acp]. Dodecanoyl-[acyl-carrier protein] + Malonyl-[acyl-carrier protein] <=> 3-Oxotetradecanoyl-[acp] + CO2 + Acyl-carrier protein (R04726, EC 2.3.1.-). Catalysed by fatty acid synthase, bacteria type: CMASS_08310.
22) 3-Oxotetradecanoyl-[acp] => (3R)-3-Hydroxytetradecanoyl-[acyl-carrier protein]. (3R)-3-Hydroxytetradecanoyl-[acyl-carrier protein] + NADP+ <=> 3-Oxotetradecanoyl-[acp] + NADPH + H+ (R04566, EC 1.1.1.100, 2.3.1.-). Catalysed by 3-oxoacyl-[acyl-carrier protein] reductase: ped; fatty acid synthase, bacteria type: CMASS_08310.
23) (3R)-3-Hydroxytetradecanoyl-[acyl-carrier protein] => trans-Tetradec-2-enoyl-[acp]. (3R)-3-Hydroxytetradecanoyl-[acyl-carrier protein] <=> trans-Tetradec-2-enoyl-[acp] + H2O (R04568, EC 2.3.1.-). Catalysed by fatty acid synthase, bacteria type: CMASS_08310.
24) trans-Tetradec-2-enoyl-[acp] => Tetradecanoyl-[acp]. Tetradecanoyl-[acp] + NAD+ <=> trans-Tetradec-2-enoyl-[acp] + NADH + H+ (R04966, EC 2.3.1.-). Catalysed by fatty acid synthase, bacteria type: CMASS_08310.
25) Tetradecanoyl-[acp] + Malonyl-[acyl-carrier protein] => 3-Oxohexadecanoyl-[acp]. Tetradecanoyl-[acp] + Malonyl-[acyl-carrier protein] <=> 3-Oxohexadecanoyl-[acp] + CO2 + Acyl-carrier protein (R04968, EC 2.3.1.-). Catalysed by fatty acid synthase, bacteria type: CMASS_08310.
26) 3-Oxohexadecanoyl-[acp] => (3R)-3-Hydroxypalmitoyl-[acyl-carrier protein]. (3R)-3-Hydroxypalmitoyl-[acyl-carrier protein] + NADP+ <=> 3-Oxohexadecanoyl-[acp] + NADPH + H+ (R04543, EC 1.1.1.100, 2.3.1.-). Catalysed by 3-oxoacyl-[acyl-carrier protein] reductase: ped; fatty acid synthase, bacteria type: CMASS_08310.
27) (3R)-3-Hydroxypalmitoyl-[acyl-carrier protein] => trans-Hexadec-2-enoyl-[acp]. (3R)-3-Hydroxypalmitoyl-[acyl-carrier protein] <=> trans-Hexadec-2-enoyl-[acp] + H2O (R04544, EC 2.3.1.-). Catalysed by fatty acid synthase, bacteria type: CMASS_08310.
28) trans-Hexadec-2-enoyl-[acp] => Hexadecanoyl-[acp]. Hexadecanoyl-[acp] + NAD+ <=> trans-Hexadec-2-enoyl-[acp] + NADH + H+ (R04969, EC 2.3.1.-). Catalysed by fatty acid synthase, bacteria type: CMASS_08310.

Fatty acid biosynthesis, initiation (module M00082, partly present):
1) Acetyl-CoA => Malonyl-CoA. ATP + Acetyl-CoA + HCO3- <=> ADP + Orthophosphate + Malonyl-CoA (R00742, EC 6.4.1.2). Catalysed by acetyl-CoA/propionyl-CoA/long-chain acyl-CoA carboxylase, biotin carboxylase, biotin carboxyl carrier protein: accA1 (CMASS_02370), cfiB2 (CMASS_02490).
2) Malonyl-CoA => Malonyl-[acyl-carrier protein]. Malonyl-CoA + Acyl-carrier protein <=> CoA + Malonyl-[acyl-carrier protein] (R01626, EC 2.3.1.-). Catalysed by fatty acid synthase, bacteria type: CMASS_08310.
3) From the substrate of step 1: Acetyl-CoA => Acetyl-[acyl-carrier protein]. Acetyl-CoA + Acyl-carrier protein <=> CoA + Acetyl-[acyl-carrier protein] (R01624, EC 2.3.1.-). Catalysed by fatty acid synthase, bacteria type: CMASS_08310.
4) Acetyl-[acyl-carrier protein] + Malonyl-[acyl-carrier protein] => Acetoacetyl-[acp]. Reaction R04355 (CMASS_08310), as in step 1 of module M00083.

Further reactions:
* Hexadecanoic acid => Palmitoyl-CoA. ATP + Hexadecanoic acid + CoA <=> AMP + Palmitoyl-CoA + Diphosphate (R01280, EC 6.2.1.3). Catalysed by long-chain-fatty-acid---CoA ligase: fadD (CMASS_01215), CMASS_07690.
* Hexadecanoyl-[acp] => 3-Oxostearoyl-[acp]. Hexadecanoyl-[acp] + Malonyl-[acyl-carrier protein] <=> 3-Oxostearoyl-[acp] + Acyl-carrier protein + CO2 (R07762, EC 2.3.1.-). Catalysed by fatty acid synthase, bacteria type: CMASS_08310.
* 3-Oxostearoyl-[acp] => (3R)-3-Hydroxyoctadecanoyl-[acyl-carrier protein]. 3-Oxostearoyl-[acp] + NADPH + H+ <=> (3R)-3-Hydroxyoctadecanoyl-[acyl-carrier protein] + NADP+ (R07763, EC 1.1.1.100, 2.3.1.-). Catalysed by 3-oxoacyl-[acyl-carrier protein] reductase: ped; fatty acid synthase, bacteria type: CMASS_08310.
* (3R)-3-Hydroxyoctadecanoyl-[acyl-carrier protein] => (2E)-Octadecenoyl-[acp]. (3R)-3-Hydroxyoctadecanoyl-[acyl-carrier protein] <=> (2E)-Octadecenoyl-[acp] + H2O (R07764, EC 2.3.1.-). Catalysed by fatty acid synthase, bacteria type: CMASS_08310.
* (2E)-Octadecenoyl-[acp] => Octadecanoyl-[acyl-carrier protein]. (2E)-Octadecenoyl-[acp] + NADH + H+ <=> Octadecanoyl-[acyl-carrier protein] + NAD+ (R07765, EC 2.3.1.-). Catalysed by fatty acid synthase, bacteria type: CMASS_08310.
* Hexadecanoyl-[acp] => Palmitoyl-CoA. Hexadecanoyl-[acp] + CoA <=> Palmitoyl-CoA + Acyl-carrier protein (R10700, EC 2.3.1.-). Catalysed by fatty acid synthase, bacteria type: CMASS_08310.

Modules complete in this genome:
* beta-Oxidation, acyl-CoA synthesis (M00086)
* Fatty acid biosynthesis, elongation (M00083)
